One subsystem of 657318.4 (emmamglass/PATHGENN), a genome-scale metabolic model of Agathobacter rectalis DSM 17629: 10 reactions and 10 genes.
The model file names no subsystems; reactions are grouped by the subsystem or pathway that their identifiers have in BiGG, VMH, KEGG or MetaCyc, so a group may be only a fragment of its pathway.
Identifiers like str:Sterm_0393 are KEGG genes, often of other species, which seem to stand in for this genome's matching genes.

1. 5-amino-6-(5-phosphoribitylamino)uracil phosphatase, EC 3.1.3.-, 3.1.3.104
   5-Amino-6--5-phosphoribitylaminouracil + H2O -> 4--1-D-Ribitylamino-5-aminouracil + Phosphate  (cytosol)
   Genes: str:Sterm_0393 or bso:BSNT_06749 or erm:EYR00_04730 or balt:CFN77_17270

2. 5-amino-6-(D-ribitylamino)uracil butanedionetransferase, EC 2.5.1.78
   4--1-D-Ribitylamino-5-aminouracil + 3-4-dihydroxy-2-butanone4-phosphate -> 2 H2O + Phosphate + H+ + 6-7-Dimethyl-8--1-D-ribityllumazine  (cytosol)
   Genes: ert:EUR_06280

3. 6,7-Dimethyl-8-(1-D-ribityl)lumazine:6,7-dimethyl-8-(1-D-ribityl), EC 2.5.1.9
   2 6-7-Dimethyl-8--1-D-ribityllumazine + H+ -> Riboflavin + 4--1-D-Ribitylamino-5-aminouracil  (cytosol)
   Genes: ert:EUR_06260

4. ATP:riboflavin 5'-phosphotransferase, EC 2.7.1.26
   ATP + Riboflavin <-> ADP + FMN  (cytosol)
   Genes: ere:EUBREC_1939 or sbr:SY1_23010

5. Fmn Hydrolase, EC 3.1.3.-, 3.1.3.102, 3.1.3.2
   FMN + H2O -> Riboflavin + Phosphate + H+  (cytosol)
   Genes: str:Sterm_0393 or erm:EYR00_04730

6. ATP:FMN adenylyltransferase, EC 2.7.7.2
   ATP + FMN -> PPi + FAD  (cytosol)
   Genes: ere:EUBREC_1939 or sbr:SY1_23010

7. 3,4-Dihydroxy-2-butanone 4-phosphate synthase, EC 4.1.99.12
   D-Ribulose5-phosphate -> 3-4-dihydroxy-2-butanone4-phosphate + Formate + H+  (cytosol)
   Genes: ert:EUR_06270

8. GTP 7,8-8,9-dihydrolase (diphosphate-forming), EC 3.5.4.25
   3 H2O + GTP -> 2,5-Diamino-6-(5'-phosphoribosylamino)-4-pyrimidineone + PPi + Formate + 3 H+  (cytosol)
   Genes: ert:EUR_06270

9. 2,5-Diamino-6-hydroxy-4-(5-phosphoribosylamino)-pyrimidine 2-aminohydrolase, EC 3.5.4.26
   H2O + H+ + 2,5-Diamino-6-(5'-phosphoribosylamino)-4-pyrimidineone -> 5-Amino-6--5-phosphoribosylaminouracil + NH3  (cytosol)
   Genes: ert:EUR_06250

10. 5-Amino-6-(5-Phosphoribitylamino)Uracil:Nadp+ 1'-Oxidoreductase, EC 1.1.1.193
   NADP + 5-Amino-6--5-phosphoribitylaminouracil <-> NADPH + H+ + 5-Amino-6--5-phosphoribosylaminouracil  (cytosol)
   Genes: ert:EUR_06250

Subsystem: Riboflavin metabolism